One subsystem of iCN718 strain model 470.2671, a genome-scale metabolic model of Acinetobacter baumannii strain 470.2671: 5 reactions and 4 genes.

- 2 Oxoadipate + Lipoamide C8H15NOS2 => S-Glutaryldihydrolipoamide + CO2 in the cytosol. OGDE1, encoded by ABAYE0780.
- S-Glutaryldihydrolipoamide + CoA <=> Dihydrolipoamide C8H17NOS2 + Glutaryl-CoA mitochondria in the cytosol. Glutaryl CoAdihydrolipoamide S succinyltransferase (EC 2.3.1.61), encoded by ABAYE0781.
- Glutaryl-CoA mitochondria <=> Crotonoyl-CoA + CO2 in the cytosol. GCDH, encoded by ABAYE3097.
- L-Lysine + NADPH + O2 <=> NADP+ + Nhlys in the cytosol. ABSD, encoded by ABAYE1094.
- H2O + (S)-Methylmalonate semialdehyde + NAD+ <=> 2 H+ + Methylmalonate + NADH in the cytosol. ALDH_1, no gene assigned.

Subsystem: Lysine degradation